EMBL GEMs Prevotella denticola F0289: Lipopolysaccharide Biosynthesis / Recycling
Organism: Prevotella denticola F0289
45 reactions and 21 genes.
The model file names no subsystems; reactions are grouped by the subsystem or pathway that their identifiers have in BiGG, VMH, KEGG or MetaCyc, so a group may be only a fragment of its pathway.

1. 3-deoxy -D-manno-octulosonic -acid 8-phosphate synthase, EC 2.5.1.55
   D-Arabinose 5-phosphate + H2O + Phosphoenolpyruvate => 3-Deoxy-D-manno-octulosonate 8-phosphate + Phosphate  (cytosol)
   Genes: WP_013671214.1

2. 3-deoxy-manno-octulosonate-8-phosphatase, EC 3.1.3.45
   H2O + 3-Deoxy-D-manno-octulosonate 8-phosphate => 3-Deoxy-D-manno-2-octulosonate + Phosphate  (cytosol)
   Genes: WP_013672111.1

3. 3-deoxy-manno-octulosonate cytidylyltransferase, EC 2.7.7.38
   CTP + 3-Deoxy-D-manno-2-octulosonate => CMP-3-deoxy-D-manno-octulosonate + Diphosphate  (cytosol)
   Genes: WP_044112569.1

4. 3-deoxy-D-manno-octulosonic acid transferase, EC 2.4.99.12
   CMP-3-deoxy-D-manno-octulosonate + 2,3,2'3'-Tetrakis(beta-hydroxymyristoyl)-D-glucosaminyl-1,6-beta-D-glucosamine 1,4'-bisphosphate => CMP + H+ + KDO-lipid IV(A)  (cytosol)
   Genes: WP_013671012.1

5. 3-deoxy-D-manno-octulosonic acid transferase, EC 2.4.99.13
   CMP-3-deoxy-D-manno-octulosonate + KDO-lipid IV(A) => CMP + H+ + KDO(2)-lipid IV(A)  (cytosol)
   Genes: WP_013671012.1

6. Endotoxin Synthesis (lauroyl transferase), EC 2.3.1.241
   Dodecanoyl-ACP (n-C12:0ACP) + KDO(2)-lipid IV(A) => Acyl carrier protein + KDO(2)-lipid IV(A) with laurate  (cytosol)

7. UDP-N-acetylglucosamine acyltransferase, EC 2.3.1.129
   (R)-3-Hydroxytetradecanoyl-[acyl-carrier protein] + UDP-N-acetyl-D-glucosamine <=> Acyl carrier protein + UDP-3-O-(3-hydroxytetradecanoyl)-N-acetylglucosamine  (cytosol)
   Genes: WP_013670310.1 or lpxA or (ACZ5GZ_RS00290 and WP_013670310.1)

8. UDP-2-N-acetylglucose-2,3-diamine acyltransferase
   (R)-3-Hydroxytetradecanoyl-[acyl-carrier protein] + UDP-2-N-acetylglucose-2,3-diamine <=> Acyl carrier protein + H+ + UDP-3-N-(3-hydroxytetradecanoyl)-2-N-acetylglucosediamine  (cytosol)
   Genes: WP_013670310.1 or lpxA

9. UDP-3-N-2-N-acetylglucosediamine deacetylase
   H2O + UDP-3-N-(3-hydroxytetradecanoyl)-2-N-acetylglucosediamine => Acetate + UDP-3-N-(3-hydroxytetradecanoyl)-glucose-2,3-diamine  (cytosol)

10. UDP-3-N-(3-hydroxymyristoyl)glucosediamine 2-N-acyltransferase
   (R)-3-Hydroxytetradecanoyl-[acyl-carrier protein] + UDP-3-N-(3-hydroxytetradecanoyl)-glucose-2,3-diamine => Acyl carrier protein + H+ + UDP-2,3-bis(3-hydroxytetradecanoyl)glucosediamine  (cytosol)
   Genes: WP_013670308.1

11. Lipid A disaccaride synthase (glucosediaminyl)
   2,3-Bis(3-hydroxytetradecanoyl)-beta-D-glucosediamine 1-phosphate + UDP-2,3-bis(3-hydroxytetradecanoyl)glucosediamine => H+ + UDP + Lipid A Disaccharide (glucosediaminyl)  (cytosol)
   Genes: WP_013671625.1

12. Tetraacyldisaccharide 4'kinase (glucosediaminyl)
   ATP + Lipid A Disaccharide (glucosediaminyl) => ADP + H+ + 2,3,2'3'-Tetrakis(beta-hydroxymyristoyl)-D-glucosaminyl-1,6-beta-D-glucosediaminyl 1,4'-bisphosphate  (cytosol)
   Genes: WP_013671224.1

13. 3-deoxy-D-manno-octulosonic acid transferase (glucosediaminyl)
   CMP-3-deoxy-D-manno-octulosonate + 2,3,2'3'-Tetrakis(beta-hydroxymyristoyl)-D-glucosaminyl-1,6-beta-D-glucosediaminyl 1,4'-bisphosphate => CMP + H+ + KDO-lipid IV(A) (glucosediaminyl)  (cytosol)
   Genes: WP_013671012.1

14. 3-deoxy-D-manno-octulosonic acid transferase (glucosediaminyl)
   CMP-3-deoxy-D-manno-octulosonate + KDO-lipid IV(A) (glucosediaminyl) => CMP + H+ + KDO(2)-lipid IV(A) (glucosediaminyl)  (cytosol)
   Genes: WP_013671012.1

15. Endotoxin Synthesis (lauroyl transferase) (glucosediaminyl)
   Dodecanoyl-ACP (n-C12:0ACP) + KDO(2)-lipid IV(A) (glucosediaminyl) => Acyl carrier protein + KDO(2)-lipid IV(A) with laurate (glucosediaminyl)  (cytosol)

16. Endotoxin Synthesis (myristoyl transferase) (glucosediaminyl)
   Myristoyl-ACP (n-C14:0ACP) + KDO(2)-lipid IV(A) with laurate (glucosediaminyl) => Acyl carrier protein + KDO(2)-lipid (A) (glucosediaminyl)  (cytosol)

17. Heptosyltransferase I (LPS core synthesis) (glucosediaminyl)
   ADP-L-glycero-D-manno-heptose + KDO(2)-lipid (A) (glucosediaminyl) => ADP + H+ + Heptosyl-kdo2-lipidA (glucosediaminyl)  (cytosol)

18. Heptosyltransferase II (LPS core synthesis) (glucosediaminyl)
   ADP-L-glycero-D-manno-heptose + Heptosyl-kdo2-lipidA (glucosediaminyl) => ADP + H+ + Heptosyl-heptosyl-kdo2-lipidA (glucosediaminyl)  (cytosol)
   Genes: WP_013670707.1

19. Glucosyltransferase (LPS core synthesis) (glucosediamine) (glucosyl-(1->4Hep1)-heptosyl-(1->3)-heptosyl-(1->5)-kdo2-lipidA)
   UDPglucose + Heptosyl-heptosyl-kdo2-lipidA (glucosediaminyl) => H+ + UDP + Glucosyl-heptosyl-heptosyl-kdo2-lipidA (glucosediamine)  (cytosol)
   Genes: WP_013670727.1

20. Heptosyltransferase (LPS core synthesis) (glucosediamine) (heptosyl-(1->3Hep2)-glucosyl-(1->4Hep1)-heptosyl-(1->3)-heptosyl-(1->5)-kdo2-lipidA)
   ADP-L-glycero-D-manno-heptose + Glucosyl-heptosyl-heptosyl-kdo2-lipidA (glucosediamine) => ADP + H+ + Heptosyl-glucosyl-heptosyl-heptosyl-kdo2-lipidA (glucosediamine)  (cytosol)

21. Geobacter metallireucens modelified lipid A transport via ABC system (periplasm)
   ATP [cytosol] + H2O [cytosol] + Heptosyl-glucosyl-heptosyl-heptosyl-kdo2-lipidA (glucosediamine) [cytosol] => ADP [cytosol] + H+ [cytosol] + Phosphate [cytosol] + Heptosyl-glucosyl-heptosyl-heptosyl-kdo2-lipidA (glucosediamine) [periplasm]
   Genes: ACZ5GZ_RS00460

22. 4-amino-4-deoxy-L-arabinotransferase (LPS lipid A modification, periplasmic face of membrane))
   Undecaprenyl phosphate-4-amino-4-deoxy-L-arabinose + Heptosyl-glucosyl-heptosyl-heptosyl-kdo2-lipidA (glucosediamine) => Undecaprenyl phosphate + 4-Amino-4-deoxy-L-arabinose modified core oligosaccharide lipid A (G. metallireducens, variant 2)  (periplasm)

23. G. metallireducens core lipid A transport via ABC system (periplasm to extracellular)
   ATP [cytosol] + H2O [cytosol] + 4-Amino-4-deoxy-L-arabinose modified core oligosaccharide lipid A (G. metallireducens, variant 2) [periplasm] => ADP [cytosol] + H+ [cytosol] + Phosphate [cytosol] + 4-Amino-4-deoxy-L-arabinose modified core oligosaccharide lipid A (G. metallireducens, variant 2) [extracellular space]

24. Undecaprenyl phosphate transport (cytoplasm to periplasm)
   Undecaprenyl phosphate [periplasm] => Undecaprenyl phosphate [cytosol]

25. UDP-N-2,N-3-di-(3-hydroxyacyl)glucosediamine pyrophosphatase
   H2O + UDP-2,3-bis(3-hydroxytetradecanoyl)glucosediamine => 2 H+ + UMP + 2,3-Bis(3-hydroxytetradecanoyl)-beta-D-glucosediamine 1-phosphate  (cytosol)
   Genes: ACZ5GZ_RS07190

26. UDP-3-O-acetylglucosamine deacetylase, EC 3.5.1.108
   H2O + UDP-3-O-(3-hydroxytetradecanoyl)-N-acetylglucosamine => Acetate + UDP-3-O-(3-hydroxytetradecanoyl)-D-glucosamine  (cytosol)
   Genes: ACZ5GZ_RS11885

27. UDP-3-O-(3-hydroxymyristoyl)glucosamine acyltransferase, EC 2.3.1.191
   (R)-3-Hydroxytetradecanoyl-[acyl-carrier protein] + UDP-3-O-(3-hydroxytetradecanoyl)-D-glucosamine => Acyl carrier protein + H+ + UDP-2,3-bis(3-hydroxytetradecanoyl)glucosamine  (cytosol)
   Genes: WP_013670308.1

28. Lipid A disaccaride synthase, EC 2.4.1.182
   2,3-Bis(3-hydroxytetradecanoyl)-beta-D-glucosaminyl 1-phosphate + UDP-2,3-bis(3-hydroxytetradecanoyl)glucosamine => H+ + Lipid A Disaccharide + UDP  (cytosol)
   Genes: WP_013671625.1

29. Tetraacyldisaccharide 4'kinase, EC 2.7.1.130
   ATP + Lipid A Disaccharide => ADP + H+ + 2,3,2'3'-Tetrakis(beta-hydroxymyristoyl)-D-glucosaminyl-1,6-beta-D-glucosamine 1,4'-bisphosphate  (cytosol)
   Genes: WP_013671224.1

30. UDP-sugar hydrolase, EC 3.6.1.54
   H2O + UDP-2,3-bis(3-hydroxytetradecanoyl)glucosamine => 2 H+ + 2,3-Bis(3-hydroxytetradecanoyl)-beta-D-glucosaminyl 1-phosphate + UMP  (cytosol)
   Genes: WP_013670340.1 or ACZ5GZ_RS07190

31. Endotoxin Synthesis (myristoyl transferase), EC 2.3.1.243
   KDO(2)-lipid IV(A) with laurate + Myristoyl-ACP (n-C14:0ACP) => Acyl carrier protein + KDO(2)-lipid (A)  (cytosol)

32. Lipid A transport via ABC system (periplasm)
   ATP [cytosol] + H2O [cytosol] + KDO(2)-lipid (A) [cytosol] => ADP [cytosol] + H+ [cytosol] + Phosphate [cytosol] + KDO(2)-lipid (A) [periplasm]
   Genes: ACZ5GZ_RS04210 or ACZ5GZ_RS00460

33. Phosphoethanolamine transferase (c-C16:1)
   KDO(2)-lipid (A) + Phosphatidylethanolamine (dihexadec-9enoyl, n-C16:1) => 1,2-Diacyl-sn-glycerol (dihexadec-9-enoyl, n-C16:1) + Phosphoethanolamine KDO(2)-lipid (A)  (periplasm)
   Genes: WP_013670894.1

34. Phosphoethanolamine lipid A transport via vector (periplasm to extracellular)
   Phosphoethanolamine KDO(2)-lipid (A) [periplasm] => Phosphoethanolamine KDO(2)-lipid (A) [extracellular space]

35. Phosphoethanolamine transferase (c-C16:1)
   KDO(2)-lipid (A) + Phosphatidylethanolamine (dioctadec-11-enoyl, n-C18:1) => 1,2-Diacyl-sn-glycerol (dioctadec-11-enoyl, n-C18:1) + Phosphoethanolamine KDO(2)-lipid (A)  (periplasm)
   Genes: WP_013670894.1

36. Sedoheptulose 7-phosphate isomerase, EC 5.3.1.28
   Sedoheptulose 7-phosphate => D-Glycero-D-manno-heptose 7-phosphate  (cytosol)

37. D-glycero-D-manno-heptose 7-phosphate kinase
   ATP + D-Glycero-D-manno-heptose 7-phosphate => ADP + D-Glycero-D-manno-heptose 1,7-bisphosphate + H+  (cytosol)
   Genes: WP_013672169.1

38. D-glycero-D-manno-heptose 1,7-bisphosphate phosphatase
   D-Glycero-D-manno-heptose 1,7-bisphosphate + H2O => D-Glycero-D-manno-heptose 1-phosphate + Phosphate  (cytosol)

39. D-glycero-D-manno-hepose 1-phosphate adenyltransferase, EC 2.7.7.70
   ATP + D-Glycero-D-manno-heptose 1-phosphate + H+ => ADP-D-glycero-D-manno-heptose + Diphosphate  (cytosol)
   Genes: WP_013672169.1

40. ADP-D-glycero-D-manno-heptose epimerase, EC 5.1.3.20
   ADP-D-glycero-D-manno-heptose => ADP-L-glycero-D-manno-heptose  (cytosol)
   Genes: WP_044112274.1

41. UDP-N-acetylglucosamine 3-dehydrogenase, NAD-dependent
   NAD+ + UDP-N-acetyl-D-glucosamine <=> H+ + NADH + UDP-2-acetamido-2-deoxy-alpha-D-ribo-hexopyranos-3-ulose  (cytosol)

42. UDP-2-acetamido-2-deoxy-alpha-D-ribo-hexopyranos-3-ulose 3-aminotransferase
   L-Glutamate + UDP-2-acetamido-2-deoxy-alpha-D-ribo-hexopyranos-3-ulose <=> 2-Oxoglutarate + UDP-2-N-acetylglucose-2,3-diamine  (cytosol)
   Genes: WP_013671309.1

43. UDP-4''-ketopentose:UDP-4-amino-4-deoxy-L-arabinose aminotransferase, EC 2.6.1.87
   L-Glutamate + UDP-4-keto-pyranose <=> 2-Oxoglutarate + Uridine 5''-diphospho-{beta}-4-deoxy-4-amino-L-arabinose  (cytosol)

44. UDP-glucuronate C-4'' decarboxylase, EC 1.1.1.305
   NAD+ + UDP-D-glucuronate => CO2 + NADH + UDP-4-keto-pyranose  (cytosol)

45. Transport (cytoplasm to periplasm)
   Undecaprenyl phosphate-4-amino-4-deoxy-L-arabinose [cytosol] => Undecaprenyl phosphate-4-amino-4-deoxy-L-arabinose [periplasm]